One subsystem of AGORA2 Escherichia coli KTE188, a genome-scale metabolic model of Escherichia coli KTE188, version 2.01: 16 reactions and 17 genes.

1. ATP phosphoribosyltransferase, EC 2.4.2.17
   ATP + 5-Phospho-alpha-D-ribose 1-diphosphate -> Diphosphate + 1-(5-Phosphoribosyl)-ATP  (cytosol)
   Genes: 1181734.3.2517_1.peg

2. phosphoribosyl-ATP pyrophosphatase, EC 3.6.1.31
   H2O + 1-(5-Phosphoribosyl)-ATP -> H+ + Diphosphate + 1-(5-Phosphoribosyl)-AMP  (cytosol)
   Genes: 1181734.3.2524_5_4.peg

3. phosphoribosyl-AMP cyclohydrolase, EC 3.5.4.19
   H2O + 1-(5-Phosphoribosyl)-AMP -> 1-(5-Phosphoribosyl)-5-[(5-phosphoribosylamino)methylideneamino]imidazole-4-carboxamide  (cytosol)
   Genes: 1181734.3.2524_5_4.peg

4. 1-(5-phosphoribosyl)-5-[(5-phosphoribosylamino)methylideneamino)imidazole-4-carboxamide isomerase, EC 5.3.1.16
   1-(5-Phosphoribosyl)-5-[(5-phosphoribosylamino)methylideneamino]imidazole-4-carboxamide <-> 5-[(5-phospho-1-deoxyribulos-1-ylamino)methylideneamino]-1-(5-phosphoribosyl)imidazole-4-carboxamide  (cytosol)
   Genes: 1181734.3.2522_6.peg

5. Imidazole-glycerol-3-phosphate synthase, EC 2.4.2.-
   L-glutamine + 5-[(5-phospho-1-deoxyribulos-1-ylamino)methylideneamino]-1-(5-phosphoribosyl)imidazole-4-carboxamide -> 5-Amino-1-(5-Phospho-D-ribosyl)imidazole-4-carboxamide + D-erythro-1-(Imidazol-4-yl)glycerol 3-phosphate + L-glutamate + H+  (cytosol)
   Genes: 1181734.3.2521_7.peg

6. imidazoleglycerol-phosphate dehydratase, EC 4.2.1.19
   D-erythro-1-(Imidazol-4-yl)glycerol 3-phosphate -> H2O + 3-(Imidazol-4-yl)-2-oxopropyl phosphate  (cytosol)
   Genes: 1181734.3.2520_11_8.peg

7. Histidinol-phosphate aminotransferase (EC 2.6.1.9)
   2-Oxoglutarate + L-Histidinol phosphate <-> L-glutamate + 3-(Imidazol-4-yl)-2-oxopropyl phosphate  (cytosol)
   Genes: 1181734.3.2519_9.peg

8. formimidoylglutamase, EC 3.5.3.8
   N-Formimidoyl-L-glutamate + H2O + H+ -> Formamide + L-glutamate  (cytosol)
   Genes: A13M_RS00910

9. histidinol-phosphatase, EC 3.1.3.15
   H2O + L-Histidinol phosphate -> L-Histidinol + phosphate  (cytosol)
   Genes: 1181734.3.2520_11_8.peg

10. histidinol dehydrogenase, EC 1.1.1.23
   H2O + L-Histidinol + 2 NAD+ -> 3 H+ + L-histidine + 2 NADH  (cytosol)
   Genes: 1181734.3.2518_15.peg

11. Histidine Decarboxylase, EC 4.1.1.22, 4.1.1.28
   H+ + L-histidine -> CO2 + Histamine  (cytosol)
   Genes: A13M_RS01160 or WP_001005579.1

12. L-histidinol:NAD+ oxidoreductase
   L-Histidinol + NAD+ <-> H+ + L-Histidinal + NADH  (cytosol)
   Genes: (WP_001529283.1 or A13M_RS11920) or (WP_001529283.1 or A13M_RS11920)

13. L-histidinal:NAD+ oxidoreductase
   H2O + L-Histidinal + NAD+ -> 2 H+ + L-histidine + NADH  (cytosol)
   Genes: (A13M_RS11920 or WP_001529283.1) or (A13M_RS11920 or WP_001529283.1)

14. Imidazole Acetaldeyde Dehydrogenase, EC 1.2.1.3
   H2O + imidazole-4-acetaldehyde + NAD+ -> 2 H+ + imidazol-4-ylacetate + NADH  (cytosol)
   Genes: WP_000183973.1 or WP_000115964.1 or WP_000153502.1

15. iad[c] amidohydrolase, EC 3.5.1.4
   H2O + Indole-3-acetamide -> indole-3-acetate + Ammonium  (cytosol)
   Genes: A13M_RS20905

16. N-Formyl-L-aspartate amidohydrolase
   H2O + N-Formyl-L-aspartate <-> L-aspartate + Formate  (cytosol)
   Genes: A13M_RS15235

Genes: 1181734.3.2517_1.peg, A13M_RS00910, A13M_RS01160, WP_001005579.1, 1181734.3.2518_15.peg, WP_001529283.1, A13M_RS11920, 1181734.3.2520_11_8.peg, 1181734.3.2519_9.peg, 1181734.3.2521_7.peg, WP_000183973.1, WP_000115964.1, WP_000153502.1, A13M_RS20905, A13M_RS15235, 1181734.3.2524_5_4.peg, 1181734.3.2522_6.peg

Subsystem: Histidine metabolism